Inositol phosphate metabolism in Inquilinus limosus DSM 16000
Subsystem of 1122125.13 (emmamglass/ProbioticsAndWomensHealth), a genome-scale metabolic model of Inquilinus limosus DSM 16000. It holds 12 reactions and 35 genes.
The model file names no subsystems; reactions are grouped by the subsystem or pathway that their identifiers have in BiGG, VMH, KEGG or MetaCyc, so a group may be only a fragment of its pathway.
Gene identifiers with a prefix, such as gai:IMCC3135_16520, appear to be sequence matches in KEGG and can belong to other species.

1. D-Chiro-Inositol:Nad+ Oxidoreductase (rxn16798_c), EC 1.1.1.18, 1.1.1.369
   (+)-chiro-inositol + NAD <-> (2R,3R,4S,5S,6R)-2,3,4,5,6-pentahydroxycyclohexanone + NADH + H+  (cytosol)
   Genes: gai:IMCC3135_16520 or tpt:Tpet_0506 or cma:Cmaq_0681 or byl:A4V09_15275 or pfla:Pflav_072530 or hpel:HZS54_03610 or msv:Mesil_0994 or now:GBF35_27045 or paef:R50345_10350 or egv:EGCR1_01015 or lne:FZC33_12650 or lne:FZC33_02685 or agv:OJF2_43990 or shz:shn_16655 or ccap:AES38_00525

2. 2,4,6/3,5-pentahydroxycyclohexanone 2-isomerase (rxn16799_c), EC 5.3.99.-, 5.3.99.11
   (2R,3R,4S,5S,6R)-2,3,4,5,6-pentahydroxycyclohexanone <-> 2-Inosose  (cytosol)
   Genes: aua:M673_18895

3. Scyllo-Inositol:Nad+ Oxidoreductase (rxn16800_c), EC 1.1.1.-, 1.1.1.370
   scyllo-Inositol + NAD <-> NADH + H+ + 2-Inosose  (cytosol)
   Genes: byl:A4V09_21140

4. 2,4,6/3,5-Pentahydroxycyclohexanone hydro-lyase (rxn02007_c), EC 4.2.1.44
   2-Inosose -> DKDI + H2O  (cytosol)
   Genes: pzh:CX676_22095 or rmb:K529_012720 or zdf:AN401_06325

5. scyllo-inositol:NADP+ oxidoreductase (rxn16801_c), EC 1.1.1.-, 1.1.1.371
   NADP + scyllo-Inositol <-> NADPH + H+ + 2-Inosose  (cytosol)
   Genes: cai:Caci_1107 or rte:GSU10_08820 or scu:SCE1572_51645

6. 1D-myo-Inositol 1-phosphate phosphohydrolase (rxn30897_c), EC 3.1.3.25
   Inositol 1-phosphate + H2O -> Phosphate + L-Inositol  (cytosol)
   Genes: hne:HNE_1365 or rgi:RGI145_21945 or rru:Rru_A1687 or axo:NH44784_022471 or pphr:APZ00_09445 or ssan:NX02_02000 or aol:S58_21140

7. 1D-myo-Inositol 4-phosphate phosphohydrolase (rxn28169_c), EC 3.1.3.25
   Inositol 4-phosphate + H2O -> Phosphate + L-Inositol  (cytosol)
   Genes: hne:HNE_1365 or rgi:RGI145_21945 or rru:Rru_A1687 or axo:NH44784_022471 or pphr:APZ00_09445 or ssan:NX02_02000 or aol:S58_21140

8. ATP:5-dehydro-2-deoxy-D-gluconate 6-phosphotransferase (rxn03023_c), EC 2.7.1.92
   5-Dehydro-2-deoxy-D-gluconate + ATP <-> DKHP + ADP + H+  (cytosol)
   Genes: azz:DEW08_27680

9. Myo-Inositol-Hexaphosphate 3-Phosphohydrolase (rxn28543_c), EC 3.1.3.62, 3.1.3.8
   Phytate + H2O <-> Inositol 1,2,4,5,6-pentakisphosphate + Phosphate  (cytosol)
   Genes: mno:Mnod_1936

10. CDP-1L-myo-inositol:1L-myo-inositol 1-phosphate myo-inositolphosphotransferase (rxn16513_c), EC 2.7.8.34
   5'-O-{[({[(1R,2S,3R,4R,5S,6S)-2,3,4,5,6-pentahydroxycyclohexyl]oxy}phosphinato)oxy]phosphinato}cytidine + Inositol 3-phosphate -> (1R,2S,3R,4R,5S,6S)-2,3,4,5,6-pentahydroxycyclohexyl (1S,2R,3S,4S,5R,6R)-2,3,4,6-tetrahydroxy-5-(phosphonatooxy)cyclohexyl phosphate + CMP + H+  (cytosol)
   Genes: tbh:Tbon_07195

11. 3D-(3,5/4)-Trihydroxycyclohexane-1,2-Dione Acylhydrolase (Decyclizing) (rxn12147_c), EC 3.7.1.-, 3.7.1.22
   5-Deoxy glucuronic acid + H+ -> H2O + DKDI  (cytosol)
   Genes: phl:KKY_275

12. 5-Deoxy-Glucuranate Isomerase (rxn12146_c), EC 5.3.1.-
   5-Deoxy glucuronic acid <-> DKH  (cytosol)
   Genes: samy:DB32_000200